One subsystem of blankName (QuantitativeBiology/ai-hackathon-humangem), a genome-scale metabolic model of Homo sapiens: 170 reactions and 199 genes.

- H+ + leukotriene C4 -> 5-L-gamma-glutamyl + LTD4 in the extracellular. MAR01084 (EC 2.3.2.2), encoded by GGT5 or GGT1 or GGTLC2 or GGT7 or GGTLC1 or GGT6. PMID 6122208.
- H2O + LTD4 -> glycine + leukotriene E4 in the extracellular. MAR01085 (EC 3.4.13.19), encoded by DPEP1 or DPEP3 or DPEP2. PMID 3563417, 6293969.
- CoA + H+ + N-acetyl-LTE4 <-> acetyl-CoA + leukotriene E4 in the cytosol. MAR01088 (EC 2.3.1.-), encoded by ZDHHC6 or HHAT or LPCAT2 or NAT14 or SH3GLB1 or ZDHHC8 or PNPLA3 or NAA10 or PORCN or ZDHHC15 or PLA2G15 or ZDHHC2 or YKT6 or NAT9 or NAA40 or LPCAT3 or NAA50 or NAA60 or LPGAT1 or MBOAT7 or PLAAT2 or NAT10 or ZDHHC4 or ESCO1 or MBOAT2 or NAT8 or LPCAT1 or ZDHHC7 or ZDHHC5 or ZDHHC1 or ZDHHC12 or ZDHHC3 or ZDHHC19 or NAT16 or ZDHHC16 or ESCO2 or MBOAT1 or LCLAT1 or NAA20 or ZDHHC24 or ZDHHC14 or ZDHHC21 or LPCAT4 or ZDHHC13 or ZDHHC22 or MBOAT4 or ZDHHC20 or DGAT2L6 or ZDHHC23 or SATL1 or ZDHHC17 or ZDHHC9 or ZDHHC11 or GLYATL3 or ZDHHC18 or ZDHHC11B or NAA80. PMID 9870464, 9755286, 10833489, 9526099.
- H+ + leukotriene E4 -> 11-trans-LTE4 in the cytosol. MAR01087, no gene assigned.
- CoA + H+ + N-acetyl-LTE4 <-> acetyl-CoA + leukotriene E4 in the nucleus. MAR01091 (EC 2.3.1.-), encoded by ZDHHC6 or HHAT or LPCAT2 or NAT14 or SH3GLB1 or ZDHHC8 or PNPLA3 or NAA10 or PORCN or ZDHHC15 or PLA2G15 or ZDHHC2 or YKT6 or NAT9 or NAA40 or LPCAT3 or NAA50 or NAA60 or LPGAT1 or MBOAT7 or PLAAT2 or NAT10 or ZDHHC4 or ESCO1 or MBOAT2 or NAT8 or LPCAT1 or ZDHHC7 or ZDHHC5 or ZDHHC1 or ZDHHC12 or ZDHHC3 or ZDHHC19 or NAT16 or ZDHHC16 or ESCO2 or MBOAT1 or LCLAT1 or NAA20 or ZDHHC24 or ZDHHC14 or ZDHHC21 or LPCAT4 or ZDHHC13 or ZDHHC22 or MBOAT4 or ZDHHC20 or DGAT2L6 or ZDHHC23 or SATL1 or ZDHHC17 or ZDHHC9 or ZDHHC11 or GLYATL3 or ZDHHC18 or ZDHHC11B or NAA80. PMID 9870464, 9755286, 10833489, 9526099.
- 5,6-epoxytetraene + H2O + NADP+ <-> H+ + leukotriene A4 + NADPH + O2 in the cytosol. MAR01093 (EC 1.13.11.31, 1.13.11.34), encoded by ALOX5 or ALOX12. PMID 10224163, 9870464, 11323741.
- H2O + leukotriene A4 -> leukotriene B4 in the cytosol. (7E,9E,11Z,14Z)-(5S,6S)-5,6-Epoxyicosa-7,9,11,14-tetraenoate hydrolase (EC 3.3.2.6, 3.4.11.6), encoded by LTA4H or RNPEP. PMID 6490615, 2995393.
- leukotriene B4 + NAD+ -> 12-keto-LTB4 + H+ + NADH in the cytosol. MAR01100 (EC 1.1.1.184), encoded by DHRS4 or CBR1 or CBR3. PMID 9862787, 11368003, 9799565.
- 12-keto-LTB4 + H+ + NADPH + O2 -> 12-oxo-20-hydroxy-LTB4 + H2O + NADP+ in the cytosol. MAR01107 (EC 1.14.13.30), encoded by CYP4F11 or CYP4F22 or CYP4F2 or CYP4F8 or CYP4F3. PMID 9799565, 9862787, 11368003.
- 12-oxo-20-hydroxy-LTB4 + H+ + NADPH + O2 -> 12-oxo-20-dihydroxy-LTB4 + H2O + NADP+ in the cytosol. MAR01109 (EC 1.14.13.30), encoded by CYP4F11 or CYP4F22 or CYP4F2 or CYP4F8 or CYP4F3. PMID 9799565, 9862787, 11368003.
- 12-oxo-20-dihydroxy-LTB4 + H+ + NADPH + O2 -> 12-oxo-20-trihydroxy-LTB4 + H2O + NADP+ in the cytosol. MAR01111 (EC 1.14.13.30), encoded by CYP4F11 or CYP4F22 or CYP4F2 or CYP4F8 or CYP4F3. PMID 9799565, 9862787, 11368003.
- 12-oxo-20-carboxy-LTB4 + H+ + H2O <-> 12-oxo-20-trihydroxy-LTB4 in the cytosol. MAR01114, no gene assigned. PMID 9799565, 9862787, 11368003.
- 12,20-dioxo-LTB4 + H2O <-> 12-oxo-20-dihydroxy-LTB4 in the cytosol. MAR01113, no gene assigned. PMID 9799565, 9862787, 11368003.
- 12-keto-LTB4 + GSH <-> 12-oxo-c-LTB3 in the cytosol. MAR01119 (EC 2.5.1.18), encoded by MGST1 or GSTO2 or GSTP1 or MGST2 or GSTZ1 or GSTT2B or GSTM1 or GSTM5 or GSTM3 or MGST3 or PTGES or GSTO1 or HPGDS or GSTM4 or GSTA4 or GSTA3 or GSTA5 or GSTK1 or GSTM2 or GSTA1 or GSTA2. PMID 8244977.
- 10,11-dihydro-12R-hydroxy-LTC4 + NADP+ <-> 12-oxo-c-LTB3 + H+ + NADPH in the cytosol. MAR01123 (EC 1.1.1.184), encoded by DHRS4 or CBR1 or CBR3. PMID 8244977.
- 12-keto-LTB4 + H+ + NADH -> 10,11-dihydro-12-oxo-LTB4 + NAD+ in the cytosol. MAR01228 (EC 1.3.1.-), encoded by PTGR1 or HSD17B12 or TECRL. PMID 9862787, 8244977.
- 10,11-dihydro-12-oxo-LTB4 + H+ + NADPH -> 10,11-dihydro-LTB4 + NADP+ in the cytosol. MAR01231 (EC 1.1.1.184), encoded by DHRS4 or CBR1 or CBR3. PMID 9862787, 8244977.
- 10,11-dihydro-LTB4 + H+ + NADPH + O2 -> 20-OH-10,11-dihydro-LTB4 + H2O + NADP+ in the cytosol. MAR01234 (EC 1.14.13.30), encoded by CYP4F11 or CYP4F22 or CYP4F2 or CYP4F8 or CYP4F3. PMID 9862787, 8244977.
- 20-OH-10,11-dihydro-LTB4 + H+ + NADPH + O2 -> 10,11-dihydro-20-dihydroxy-LTB4 + H2O + NADP+ in the cytosol. MAR01236 (EC 1.14.13.30), encoded by CYP4F11 or CYP4F22 or CYP4F2 or CYP4F8 or CYP4F3. PMID 9862787, 8244977.
- 10,11-dihydro-20-dihydroxy-LTB4 + H+ + NADPH + O2 -> 10,11-dihydro-20-trihydroxy-LTB4 + H2O + NADP+ in the cytosol. MAR01238 (EC 1.14.13.30), encoded by CYP4F11 or CYP4F22 or CYP4F2 or CYP4F8 or CYP4F3. PMID 9862787, 8244977.
- 10,11-dihydro-20-trihydroxy-LTB4 <-> 20-COOH-10,11-dihydro-LTB4 + H+ + H2O in the cytosol. MAR01241, no gene assigned.
- 20-COOH-10,11-dihydro-LTB4 + NADP+ -> 20-COOH-LTB4 + H+ + NADPH in the cytosol. MAR01244 (EC 1.1.1.184), encoded by DHRS4 or CBR1 or CBR3. PMID 9862787, 8847485.
- 20-COOH-LTB4 + 2 H+ + NADH <-> 20-oxo-LTB4 + H2O + NAD+ in the cytosol. MAR01132 (EC 1.2.1.3), encoded by ALDH3A2 or ALDH2 or ALDH1B1 or ALDH9A1 or ALDH7A1. PMID 9799565, 9862787, 11368003.
- 20-OH-LTB4 + NAD+ <-> 20-oxo-LTB4 + H+ + NADH in the cytosol. MAR01129 (EC 1.1.1.1), encoded by ADHFE1 or ADH6 or ADH1A or ADH7 or ADH1B or ADH5 or ADH4 or ADH1C. PMID 9862787, 11368003, 9799565.
- 20-COOH-LTB4 + ATP + CoA -> 20-CoA-20-oxo-LTB4 + AMP + PPi in the cytosol. MAR01248 (EC 6.2.1.3), encoded by ACSL4 or ACSBG1 or ACSL3 or ACSBG2 or SLC27A2 or ACSL1 or ACSL6 or ACSL5. PMID 9784915.
- 10,11-dihydro-LTB4 + ATP + CoA -> 10,11-dihydro-LTB4-CoA + AMP + PPi in the cytosol. MAR01263 (EC 6.2.1.3), encoded by ACSL4 or ACSBG1 or ACSL3 or ACSBG2 or SLC27A2 or ACSL1 or ACSL6 or ACSL5. PMID 9784915.
- 10,11-dihydro-12-epi-LTB4 <-> 10,11-dihydro-LTB4 in the cytosol. MAR01285, no gene assigned. PMID 9862787, 8244977.
- 10,11-dihydro-12-epi-LTB4 + NADP+ <-> 10,11-dihydro-12-oxo-LTB4 + H+ + NADPH in the cytosol. MAR01280 (EC 1.1.1.184), encoded by DHRS4 or CBR1 or CBR3.
- H+ + leukotriene B4 + NADPH + O2 -> 20-OH-LTB4 + H2O + NADP+ in the cytosol. (6Z,8E,10E,14Z)-(5S,12R)-5,12-dihydroxyicosa-6,8,10,14-tetraenoate,[reduced NADPH---hemoprotein reductase]:oxygen oxidoreductase (20-hydroxylating) (EC 1.14.13.30), encoded by CYP4F11 or CYP4F22 or CYP4F2 or CYP4F8 or CYP4F3.
- 20-OH-LTB4 + H+ + NADPH + O2 -> 20-dihydroxy-LTB4 + H2O + NADP+ in the cytosol. (6Z,8E,10E,14Z)-(5S,12R)-5,12-dihydroxyicosa-6,8,10,14-tetraenoate,[reduced NADPH---hemoprotein reductase]:oxygen oxidoreductase (20-hydroxylating) (EC 1.14.13.30), encoded by CYP4F11 or CYP4F22 or CYP4F2 or CYP4F8 or CYP4F3. PMID 9799565, 9862787, 11368003.
- 20-dihydroxy-LTB4 + H+ + NADPH + O2 -> 20-trihydroxy-LTB4 + H2O + NADP+ in the cytosol. MAR01139 (EC 1.14.13.30), encoded by CYP4F11 or CYP4F22 or CYP4F2 or CYP4F8 or CYP4F3. PMID 9799565, 9862787, 11368003.
- GSH + leukotriene A4 -> leukotriene C4 in the cytosol. (7E,9E,11Z,14Z)-(5S,6S)-5,6-Epoxyicosa-7,9,11,14-tetraenoate:glutathione leukotriene-transferase (epoxide-ring-opening) (EC 4.4.1.20), encoded by LTC4S. PMID 8052639, 7937884.
- H2O + leukotriene C4 -> glutamate + LTD4 in the cytosol. leukotriene-C4 hydrolase (EC 2.3.2.2), encoded by GGT5 or GGT1 or GGTLC2 or GGT7 or GGT6 or GGTLC3. PMID 1968061.
- H2O + leukotriene A4 -> 12-epi-LTB4 in the cytosol. MAR01092, no gene assigned.
- H+ + leukotriene A4 + NADPH + O2 -> 5,6-epoxytetraene + H2O + NADP+ in the nucleus. MAR01096 (EC 1.13.11.31, 1.13.11.34), encoded by ALOX5 or ALOX12. PMID 10224163, 9870464, 11323741.
- 13,14-dihydro-15-oxo-lipoxin A4 + NADP+ <-> 15-oxo-lipoxin A4 + H+ + NADPH in the cytosol. MAR01098 (EC 1.1.1.-), encoded by HSD17B14 or HSD3B7 or DHRS2 or HTATIP2 or RDH10 or MDH1B or RDH12 or CBR4 or CTBP1 or RDH13 or BDH2 or HSD11B1L or SDR9C7 or SDR16C5 or HSD11B2 or SDR42E2 or SDR42E1 or WWOX or AKR1C1 or ADH5 or AKR1B10 or HSD17B11 or AKR1C4 or HSD17B8 or AKR1B15 or RDH14. PMID 10837478.
- 15-oxo-lipoxin A4 + H+ + NADH <-> lipoxin A4 + NAD+ in the cytosol. MAR01097 (EC 1.1.1.141), encoded by HPGD.
- 13,14-dihydro-15-oxo-lipoxin A4 + H+ + NADPH <-> 13,14-dihydro-lipoxin A4 + NADP+ in the cytosol. MAR01099 (EC 1.1.1.141), encoded by HPGD.
- leukotriene B4 + NAD+ -> 12-keto-LTB4 + H+ + NADH in the mitochondria. MAR01101 (EC 1.1.1.184), encoded by DHRS4 or CBR1 or CBR3. PMID 9862787, 11368003, 9799565.
- 12-keto-LTB4 + GSH <-> 12-oxo-c-LTB3 in the mitochondria. MAR01120 (EC 2.5.1.18), encoded by MGST1 or GSTO2 or GSTP1 or MGST2 or GSTZ1 or GSTT2B or GSTM1 or GSTM5 or GSTM3 or MGST3 or PTGES or GSTO1 or HPGDS or GSTM4 or GSTA4 or GSTA3 or GSTA5 or GSTK1 or GSTM2 or GSTA1 or GSTA2. PMID 8244977.
- 10,11-dihydro-12R-hydroxy-LTC4 + NADP+ <-> 12-oxo-c-LTB3 + H+ + NADPH in the mitochondria. MAR01124 (EC 1.1.1.184), encoded by DHRS4 or CBR1 or CBR3. PMID 8244977.
- 12-keto-LTB4 + H+ + NADH -> 10,11-dihydro-12-oxo-LTB4 + NAD+ in the mitochondria. MAR01229 (EC 1.3.1.-), encoded by PTGR1 or HSD17B12 or TECRL. PMID 9862787, 8244977.
- 10,11-dihydro-12-oxo-LTB4 + H+ + NADPH -> 10,11-dihydro-LTB4 + NADP+ in the mitochondria. MAR01232 (EC 1.1.1.184), encoded by DHRS4 or CBR1 or CBR3. PMID 9862787, 8244977.
- 10,11-dihydro-LTB4 + ATP + CoA -> 10,11-dihydro-LTB4-CoA + AMP + PPi in the mitochondria. MAR01264 (EC 6.2.1.3), encoded by ACSL4 or ACSBG1 or ACSL3 or ACSBG2 or SLC27A2 or ACSL1 or ACSL6 or ACSL5. PMID 9784915.
- 10,11-dihydro-LTB4-CoA + O2 -> 5(S),12(R)-dihydroxy-eicosa-2,8-trans-6,14-cis-tetraenoyl-CoA + H2O2 in the mitochondria. MAR01270 (EC 1.3.3.6), encoded by ACOX3 or ACOX1. PMID 11368003, 9862787.
- 5(S),12(R)-dihydroxy-eicosa-2,8-trans-6,14-cis-tetraenoyl-CoA + H2O -> 3(S),5(S),12(R)-trihydroxy-eicosa-8-trans-6,14-cis-trienoyl-CoA in the mitochondria. MAR01272 (EC 4.2.1.17), encoded by HADHA. PMID 11368003, 9862787.
- 3(S),5(S),12(R)-trihydroxy-eicosa-8-trans-6,14-cis-trienoyl-CoA + NAD+ -> 3-oxo-5(S),12(R)-dihydroxy-eicosa-8-trans-6,14-cis-trienoyl-CoA + H+ + NADH in the mitochondria. MAR01274 (EC 1.1.1.35, 1.1.1.211), encoded by HSD17B10 and HADHA and HADH. PMID 11368003, 9862787.
- 3-oxo-5(S),12(R)-dihydroxy-eicosa-8-trans-6,14-cis-trienoyl-CoA + CoA -> 3(S),10(R)-OH-octadeca-6-trans-4,12-cis-trienoyl-CoA + acetyl-CoA in the mitochondria. MAR01276 (EC 2.3.1.16, 1.1.1.211), encoded by HADHA and HADHB and ACAA2. PMID 9862787, 11368003.
- 3(S),10(R)-OH-octadeca-6-trans-4,12-cis-trienoyl-CoA + H2O -> 3(S),10(R)-OH-octadeca-6-trans-4,12-cis-trienoate + CoA + H+ in the mitochondria. MAR01278 (EC 3.1.2.2), encoded by ACOT7 or ACOT2 or BAAT or ACOT4 or ACOT1 or ACOT6. PMID 11673457.
- 10,11-dihydro-12-epi-LTB4 + NADP+ <-> 10,11-dihydro-12-oxo-LTB4 + H+ + NADPH in the mitochondria. MAR01281 (EC 1.1.1.184), encoded by DHRS4 or CBR1 or CBR3.
- leukotriene B4 + NADP+ -> 12-keto-LTB4 + H+ + NADPH in the mitochondria. MAR01102 (EC 1.1.1.184), encoded by DHRS4 or CBR1 or CBR3. PMID 7929234, 1326548.
- leukotriene B4 + NAD+ -> 12-keto-LTB4 + H+ + NADH in the endoplasmic reticulum. MAR01103 (EC 1.1.1.184), encoded by DHRS4 or CBR1 or CBR3. PMID 9862787, 11368003, 9799565.
- 12-keto-LTB4 + H+ + NADPH + O2 -> 12-oxo-20-hydroxy-LTB4 + H2O + NADP+ in the endoplasmic reticulum. MAR01108 (EC 1.14.13.30), encoded by CYP4F11 or CYP4F22 or CYP4F2 or CYP4F8 or CYP4F3. PMID 9799565, 9862787, 11368003.
- 12-oxo-20-hydroxy-LTB4 + H+ + NADPH + O2 -> 12-oxo-20-dihydroxy-LTB4 + H2O + NADP+ in the endoplasmic reticulum. MAR01110 (EC 1.14.13.30), encoded by CYP4F11 or CYP4F22 or CYP4F2 or CYP4F8 or CYP4F3. PMID 9799565, 9862787, 11368003.
- 12-oxo-20-dihydroxy-LTB4 + H+ + NADPH + O2 -> 12-oxo-20-trihydroxy-LTB4 + H2O + NADP+ in the endoplasmic reticulum. MAR01112 (EC 1.14.13.30), encoded by CYP4F11 or CYP4F22 or CYP4F2 or CYP4F8 or CYP4F3. PMID 9799565, 9862787, 11368003.
- 12-oxo-20-carboxy-LTB4 + H+ + H2O <-> 12-oxo-20-trihydroxy-LTB4 in the endoplasmic reticulum. MAR01115, no gene assigned. PMID 9799565, 9862787, 11368003.
- 12-keto-LTB4 + GSH <-> 12-oxo-c-LTB3 in the endoplasmic reticulum. MAR01121 (EC 2.5.1.18), encoded by MGST1 or GSTO2 or GSTP1 or MGST2 or GSTZ1 or GSTT2B or GSTM1 or GSTM5 or GSTM3 or MGST3 or PTGES or GSTO1 or HPGDS or GSTM4 or GSTA4 or GSTA3 or GSTA5 or GSTK1 or GSTM2 or GSTA1 or GSTA2. PMID 8244977.
- leukotriene B4 + NADP+ -> 12-keto-LTB4 + H+ + NADPH in the peroxisome. MAR01105 (EC 1.1.1.184), encoded by DHRS4 or CBR1 or CBR3. PMID 7929234, 1326548.
- 12-keto-LTB4 + GSH <-> 12-oxo-c-LTB3 in the peroxisome. MAR01122 (EC 2.5.1.18), encoded by MGST1 or GSTO2 or GSTP1 or MGST2 or GSTZ1 or GSTT2B or GSTM1 or GSTM5 or GSTM3 or MGST3 or PTGES or GSTO1 or HPGDS or GSTM4 or GSTA4 or GSTA3 or GSTA5 or GSTK1 or GSTM2 or GSTA1 or GSTA2. PMID 8244977.
- 10,11-dihydro-12R-hydroxy-LTC4 + NADP+ <-> 12-oxo-c-LTB3 + H+ + NADPH in the peroxisome. MAR01125 (EC 1.1.1.184), encoded by DHRS4 or CBR1 or CBR3. PMID 8244977.
- 12-keto-LTB4 + H+ + NADH -> 10,11-dihydro-12-oxo-LTB4 + NAD+ in the peroxisome. MAR01230 (EC 1.3.1.-), encoded by PTGR1 or HSD17B12 or TECRL. PMID 9862787, 8244977.
- 10,11-dihydro-12-oxo-LTB4 + H+ + NADPH -> 10,11-dihydro-LTB4 + NADP+ in the peroxisome. MAR01233 (EC 1.1.1.184), encoded by DHRS4 or CBR1 or CBR3. PMID 9862787, 8244977.
- 10,11-dihydro-LTB4 + ATP + CoA -> 10,11-dihydro-LTB4-CoA + AMP + PPi in the peroxisome. MAR01266 (EC 6.2.1.3), encoded by ACSL4 or ACSBG1 or ACSL3 or ACSBG2 or SLC27A2 or ACSL1 or ACSL6 or ACSL5. PMID 9784915.
- 10,11-dihydro-LTB4-CoA + FAD -> 5(S),12(R)-dihydroxy-eicosa-2,8-trans-6,14-cis-tetraenoyl-CoA + FADH2 in the peroxisome. MAR01271 (EC 1.3.3.6), encoded by ACOX3 or ACOX1. PMID 11368003, 9862787.
- 5(S),12(R)-dihydroxy-eicosa-2,8-trans-6,14-cis-tetraenoyl-CoA + H2O -> 3(S),5(S),12(R)-trihydroxy-eicosa-8-trans-6,14-cis-trienoyl-CoA in the peroxisome. MAR01273 (EC 4.2.1.17), encoded by HADHA and EHHADH and ECI1 and ECI2. PMID 11368003, 9862787.
- 3(S),5(S),12(R)-trihydroxy-eicosa-8-trans-6,14-cis-trienoyl-CoA + NAD+ -> 3-oxo-5(S),12(R)-dihydroxy-eicosa-8-trans-6,14-cis-trienoyl-CoA + H+ + NADH in the peroxisome. MAR01275 (EC 1.1.1.35, 1.1.1.211), encoded by ACAA1 and EHHADH and HSD17B4. PMID 11368003, 9862787.
- 3-oxo-5(S),12(R)-dihydroxy-eicosa-8-trans-6,14-cis-trienoyl-CoA + CoA -> 3(S),10(R)-OH-octadeca-6-trans-4,12-cis-trienoyl-CoA + acetyl-CoA in the peroxisome. MAR01277 (EC 2.3.1.16), encoded by ACAA1 and MYO5B. PMID 9862787, 11368003.
- 3(S),10(R)-OH-octadeca-6-trans-4,12-cis-trienoyl-CoA + H2O -> 3(S),10(R)-OH-octadeca-6-trans-4,12-cis-trienoate + CoA + H+ in the peroxisome. MAR01279 (EC 3.1.2.2), encoded by ACOT7 or ACOT2 or BAAT or ACOT4 or ACOT1 or ACOT6. PMID 11673457.
- 10,11-dihydro-12-epi-LTB4 + NADP+ <-> 10,11-dihydro-12-oxo-LTB4 + H+ + NADPH in the peroxisome. MAR01282 (EC 1.1.1.184), encoded by DHRS4 or CBR1 or CBR3.
- leukotriene B4 + NAD+ -> 12-keto-LTB4 + H+ + NADH in the peroxisome. MAR01106 (EC 1.1.1.184), encoded by DHRS4 or CBR1 or CBR3. PMID 9862787, 11368003, 9799565.
- 12-oxo-10,11-dihydro-20-COOH-LTB4 + NADP+ <-> 12-oxo-20-carboxy-LTB4 + H+ + NADPH in the cytosol. MAR01116 (EC 1.1.1.184), encoded by DHRS4 or CBR1 or CBR3. PMID 8244977, 9862787.
- 12-oxo-10,11-dihydro-20-COOH-LTB4 + NADP+ <-> 12-oxo-20-carboxy-LTB4 + H+ + NADPH in the endoplasmic reticulum. MAR01117 (EC 1.1.1.184), encoded by DHRS4 or CBR1 or CBR3. PMID 8244977, 9862787.
- H+ + leukotriene B4 + NADPH + O2 -> 20-OH-LTB4 + H2O + NADP+ in the mitochondria. (6Z,8E,10E,14Z)-(5S,12R)-5,12-dihydroxyicosa-6,8,10,14-tetraenoate,[reduced NADPH---hemoprotein reductase]:oxygen oxidoreductase (20-hydroxylating) (EC 1.14.13.30), encoded by CYP4F11 or CYP4F22 or CYP4F2 or CYP4F8 or CYP4F3.
- 20-OH-LTB4 + NAD+ <-> 20-oxo-LTB4 + H+ + NADH in the mitochondria. MAR01130 (EC 1.1.1.1), encoded by ADHFE1 or ADH6 or ADH1A or ADH7 or ADH1B or ADH5 or ADH4 or ADH1C. PMID 9862787, 11368003, 9799565.
- 20-COOH-LTB4 + 2 H+ + NADH <-> 20-oxo-LTB4 + H2O + NAD+ in the mitochondria. MAR01133 (EC 1.2.1.3), encoded by ALDH3A2 or ALDH2 or ALDH1B1 or ALDH9A1 or ALDH7A1. PMID 9799565, 9862787, 11368003.
- H+ + leukotriene B4 + NADPH + O2 -> 20-OH-LTB4 + H2O + NADP+ in the endoplasmic reticulum. (6Z,8E,10E,14Z)-(5S,12R)-5,12-dihydroxyicosa-6,8,10,14-tetraenoate,[reduced NADPH---hemoprotein reductase]:oxygen oxidoreductase (20-hydroxylating) (EC 1.14.13.30), encoded by CYP4F11 or CYP4F22 or CYP4F2 or CYP4F8 or CYP4F3.
- 20-OH-LTB4 + NAD+ <-> 20-oxo-LTB4 + H+ + NADH in the endoplasmic reticulum. MAR01131 (EC 1.1.1.1), encoded by ADHFE1 or ADH6 or ADH1A or ADH7 or ADH1B or ADH5 or ADH4 or ADH1C. PMID 9862787, 11368003, 9799565.
- 20-COOH-LTB4 + 2 H+ + NADH <-> 20-oxo-LTB4 + H2O + NAD+ in the endoplasmic reticulum. MAR01134 (EC 1.2.1.3), encoded by ALDH3A2 or ALDH2 or ALDH1B1 or ALDH9A1 or ALDH7A1. PMID 9799565, 9862787, 11368003.
- 20-dihydroxy-LTB4 <-> 20-oxo-LTB4 + H2O in the endoplasmic reticulum. MAR01136, no gene assigned. PMID 9799565, 9862787, 11368003.
- 20-OH-LTB4 + H+ + NADPH + O2 -> 20-dihydroxy-LTB4 + H2O + NADP+ in the endoplasmic reticulum. (6Z,8E,10E,14Z)-(5S,12R)-5,12-dihydroxyicosa-6,8,10,14-tetraenoate,[reduced NADPH---hemoprotein reductase]:oxygen oxidoreductase (20-hydroxylating) (EC 1.14.13.30), encoded by CYP4F11 or CYP4F22 or CYP4F2 or CYP4F8 or CYP4F3. PMID 9799565, 9862787, 11368003.
- 20-dihydroxy-LTB4 + H+ + NADPH + O2 -> 20-trihydroxy-LTB4 + H2O + NADP+ in the endoplasmic reticulum. MAR01140 (EC 1.14.13.30), encoded by CYP4F11 or CYP4F22 or CYP4F2 or CYP4F8 or CYP4F3. PMID 9799565, 9862787, 11368003.
- 20-COOH-LTB4 + H+ + H2O <-> 20-trihydroxy-LTB4 in the endoplasmic reticulum. MAR01142, no gene assigned. PMID 9799565, 9862787, 11368003.
- 5-oxo-6-trans-LTB4 + H+ + NADPH <-> 6-trans-LTB4 + NADP+ in the cytosol. MAR01146 (EC 1.1.1.184), encoded by DHRS4 or CBR1 or CBR3. PMID 9694844.
- 5-oxo-6-trans-LTB4 + H+ + NADPH <-> 6-trans-LTB4 + NADP+ in the mitochondria. MAR01147 (EC 1.1.1.184), encoded by DHRS4 or CBR1 or CBR3. PMID 9694844.
- 5-oxo-6-trans-LTB4 + H+ + NADPH <-> 6-trans-LTB4 + NADP+ in the peroxisome. MAR01148 (EC 1.1.1.184), encoded by DHRS4 or CBR1 or CBR3. PMID 9694844.
- 5-oxo-6-trans-LTB4 + H+ + NADPH <-> 6,7-dihydro-5-oxo-LTB4 + NADP+ in the cytosol. MAR01149, encoded by CYP3A43 or CYP2D6 or CYP3A5 or CYP2C18 or CYP2E1 or CYP2J2 or CYP19A1 or CYP1B1 or CYP2C9 or CYP2C8 or CYP1A1 or CYP1A2 or CYP4B1 or CYP2U1 or CYP3A4 or CYP3A7 or CYP2S1 or CYP4F11 or CYP4Z1 or CYP4F12 or CYP4X1 or CYP4F8 or CYP2B6 or CYP2F1 or CYP2A13 or CYP2A7 or CYP2A6.
- 6,7-dihydro-5-oxo-LTB4 + H+ + NADPH <-> 6,7-dihydro-LTB4 + NADP+ in the cytosol. MAR01153 (EC 1.14.14.1), encoded by CYP3A43 or CYP2D6 or CYP3A5 or CYP2C18 or CYP2E1 or CYP2J2 or CYP19A1 or CYP1B1 or CYP2C9 or CYP2C8 or CYP1A1 or CYP1A2 or CYP4B1 or CYP2U1 or CYP3A4 or CYP3A7 or CYP2C19 or CYP2S1 or CYP4F11 or CYP4Z1 or CYP4F12 or CYP4X1 or CYP4F8 or CYP2B6 or CYP2F1 or CYP2A13 or CYP2A7 or CYP2A6. PMID 9694844.
- 6,7-dihydro-5-oxo-LTB4 + ATP + CoA -> 5-oxo-12(R)-hydroxy-eicosa-(8E,10E,14Z)-trienoyl-CoA + AMP + PPi in the cytosol. MAR01157 (EC 6.2.1.3), encoded by ACSL4 or ACSBG1 or ACSL3 or ACSBG2 or SLC27A2 or ACSL1 or ACSL6 or ACSL5. PMID 9784915.
- 5-oxo-6-trans-LTB4 + H+ + NADPH <-> 6,7-dihydro-5-oxo-LTB4 + NADP+ in the mitochondria. MAR01150, encoded by CYP3A43 or CYP2D6 or CYP3A5 or CYP2C18 or CYP2E1 or CYP2J2 or CYP19A1 or CYP1B1 or CYP2C9 or CYP2C8 or CYP1A1 or CYP1A2 or CYP4B1 or CYP2U1 or CYP3A4 or CYP3A7 or CYP2S1 or CYP4F11 or CYP4Z1 or CYP4F12 or CYP4X1 or CYP4F8 or CYP2B6 or CYP2F1 or CYP2A13 or CYP2A7 or CYP2A6.
- 6,7-dihydro-5-oxo-LTB4 + H+ + NADPH <-> 6,7-dihydro-LTB4 + NADP+ in the mitochondria. MAR01154 (EC 1.14.14.1), encoded by CYP3A43 or CYP2D6 or CYP3A5 or CYP2C18 or CYP2E1 or CYP2J2 or CYP19A1 or CYP1B1 or CYP2C9 or CYP2C8 or CYP1A1 or CYP1A2 or CYP4B1 or CYP2U1 or CYP3A4 or CYP3A7 or CYP2C19 or CYP2S1 or CYP4F11 or CYP4Z1 or CYP4F12 or CYP4X1 or CYP4F8 or CYP2B6 or CYP2F1 or CYP2A13 or CYP2A7 or CYP2A6. PMID 9694844.
- 6,7-dihydro-5-oxo-LTB4 + ATP + CoA -> 5-oxo-12(R)-hydroxy-eicosa-(8E,10E,14Z)-trienoyl-CoA + AMP + PPi in the mitochondria. MAR01158 (EC 6.2.1.3), encoded by ACSL4 or ACSBG1 or ACSL3 or ACSBG2 or SLC27A2 or ACSL1 or ACSL6 or ACSL5. PMID 9784915.
- 5-oxo-12(R)-hydroxy-eicosa-(8E,10E,14Z)-trienoyl-CoA + O2 -> 5-oxo-12(R)-hydroxy-eicosa-(2E,8E,10E,14Z)-tetraenoyl-CoA + H2O2 in the mitochondria. MAR01161 (EC 1.3.3.6), encoded by ACOX3 or ACOX1. PMID 7649996.
- 5-oxo-12(R)-hydroxy-eicosa-(2E,8E,10E,14Z)-tetraenoyl-CoA + H2O -> 3(S),12(R)-dihydroxy-5-oxo-eicosa-(8E,10E,14Z)-trienoyl-CoA in the mitochondria. MAR01163 (EC 4.2.1.17), encoded by HADHA. PMID 7649996.
- 3(S),12(R)-dihydroxy-5-oxo-eicosa-(8E,10E,14Z)-trienoyl-CoA + NAD+ -> 3,5-dioxo-12(R)-hydroxy-eicosa-(8E,10E,14Z)-trienoyl-CoA + H+ + NADH in the mitochondria. MAR01165 (EC 1.1.1.35, 1.1.1.211), encoded by HSD17B10 and HADHA and HADH. PMID 7649996.
- 3,5-dioxo-12(R)-hydroxy-eicosa-(8E,10E,14Z)-trienoyl-CoA + CoA -> 3-oxo-10(R)-hydroxy-octadeca-(6E,8E,12Z)-trienoyl-CoA + acetyl-CoA in the mitochondria. MAR01167 (EC 2.3.1.16, 1.1.1.211), encoded by HADHA and HADHB and ACAA2. PMID 7649996.
- 3-oxo-10(R)-hydroxy-octadeca-(6E,8E,12Z)-trienoyl-CoA + H2O -> 3-oxo-10(R)-hydroxy-octadeca-(6E,8E,12Z)-trienoate + CoA + H+ in the mitochondria. MAR01170 (EC 3.1.2.2), encoded by ACOT7 or ACOT2 or BAAT or ACOT4 or ACOT1 or ACOT6. PMID 11673457.
- 5-oxo-6-trans-LTB4 + H+ + NADPH <-> 6,7-dihydro-5-oxo-LTB4 + NADP+ in the endoplasmic reticulum. MAR01151, encoded by CYP3A43 or CYP2D6 or CYP3A5 or CYP2C18 or CYP2E1 or CYP2J2 or CYP19A1 or CYP1B1 or CYP2C9 or CYP2C8 or CYP1A1 or CYP1A2 or CYP4B1 or CYP2U1 or CYP3A4 or CYP3A7 or CYP2S1 or CYP4F11 or CYP4Z1 or CYP4F12 or CYP4X1 or CYP4F8 or CYP2B6 or CYP2F1 or CYP2A13 or CYP2A7 or CYP2A6.
- 6,7-dihydro-5-oxo-LTB4 + H+ + NADPH <-> 6,7-dihydro-LTB4 + NADP+ in the endoplasmic reticulum. MAR01155 (EC 1.14.14.1), encoded by CYP3A43 or CYP2D6 or CYP3A5 or CYP2C18 or CYP2E1 or CYP2J2 or CYP19A1 or CYP1B1 or CYP2C9 or CYP2C8 or CYP1A1 or CYP1A2 or CYP4B1 or CYP2U1 or CYP3A4 or CYP3A7 or CYP2C19 or CYP2S1 or CYP4F11 or CYP4Z1 or CYP4F12 or CYP4X1 or CYP4F8 or CYP2B6 or CYP2F1 or CYP2A13 or CYP2A7 or CYP2A6. PMID 9694844.
- 6,7-dihydro-5-oxo-LTB4 + ATP + CoA -> 5-oxo-12(R)-hydroxy-eicosa-(8E,10E,14Z)-trienoyl-CoA + AMP + PPi in the endoplasmic reticulum. MAR01159 (EC 6.2.1.3), encoded by ACSL4 or ACSBG1 or ACSL3 or ACSBG2 or SLC27A2 or ACSL1 or ACSL6 or ACSL5. PMID 9784915.
- 5-oxo-6-trans-LTB4 + H+ + NADPH <-> 6,7-dihydro-5-oxo-LTB4 + NADP+ in the peroxisome. MAR01152, encoded by CYP3A43 or CYP2D6 or CYP3A5 or CYP2C18 or CYP2E1 or CYP2J2 or CYP19A1 or CYP1B1 or CYP2C9 or CYP2C8 or CYP1A1 or CYP1A2 or CYP4B1 or CYP2U1 or CYP3A4 or CYP3A7 or CYP2S1 or CYP4F11 or CYP4Z1 or CYP4F12 or CYP4X1 or CYP4F8 or CYP2B6 or CYP2F1 or CYP2A13 or CYP2A7 or CYP2A6.
- 6,7-dihydro-5-oxo-LTB4 + H+ + NADPH <-> 6,7-dihydro-LTB4 + NADP+ in the peroxisome. MAR01156 (EC 1.14.14.1), encoded by CYP3A43 or CYP2D6 or CYP3A5 or CYP2C18 or CYP2E1 or CYP2J2 or CYP19A1 or CYP1B1 or CYP2C9 or CYP2C8 or CYP1A1 or CYP1A2 or CYP4B1 or CYP2U1 or CYP3A4 or CYP3A7 or CYP2C19 or CYP2S1 or CYP4F11 or CYP4Z1 or CYP4F12 or CYP4X1 or CYP4F8 or CYP2B6 or CYP2F1 or CYP2A13 or CYP2A7 or CYP2A6. PMID 9694844.
- 6,7-dihydro-5-oxo-LTB4 + ATP + CoA -> 5-oxo-12(R)-hydroxy-eicosa-(8E,10E,14Z)-trienoyl-CoA + AMP + PPi in the peroxisome. MAR01160 (EC 6.2.1.3), encoded by ACSL4 or ACSBG1 or ACSL3 or ACSBG2 or SLC27A2 or ACSL1 or ACSL6 or ACSL5. PMID 9784915.
- 5-oxo-12(R)-hydroxy-eicosa-(8E,10E,14Z)-trienoyl-CoA + FAD -> 5-oxo-12(R)-hydroxy-eicosa-(2E,8E,10E,14Z)-tetraenoyl-CoA + FADH2 in the peroxisome. MAR01162 (EC 1.3.3.6), encoded by ACOX3 or ACOX1. PMID 7649996.
- 5-oxo-12(R)-hydroxy-eicosa-(2E,8E,10E,14Z)-tetraenoyl-CoA + H2O -> 3(S),12(R)-dihydroxy-5-oxo-eicosa-(8E,10E,14Z)-trienoyl-CoA in the peroxisome. MAR01164 (EC 4.2.1.17), encoded by HADHA and EHHADH and ECI1 and ECI2. PMID 7649996.
- 3(S),12(R)-dihydroxy-5-oxo-eicosa-(8E,10E,14Z)-trienoyl-CoA + NAD+ -> 3,5-dioxo-12(R)-hydroxy-eicosa-(8E,10E,14Z)-trienoyl-CoA + H+ + NADH in the peroxisome. MAR01166 (EC 1.1.1.35, 1.1.1.211), encoded by ACAA1 and EHHADH and HSD17B4. PMID 7649996.
- 3,5-dioxo-12(R)-hydroxy-eicosa-(8E,10E,14Z)-trienoyl-CoA + CoA -> 3-oxo-10(R)-hydroxy-octadeca-(6E,8E,12Z)-trienoyl-CoA + acetyl-CoA in the peroxisome. MAR01168 (EC 2.3.1.16), encoded by ACAA1 and MYO5B. PMID 7649996.
- 3-oxo-10(R)-hydroxy-octadeca-(6E,8E,12Z)-trienoyl-CoA + H2O -> 3-oxo-10(R)-hydroxy-octadeca-(6E,8E,12Z)-trienoate + CoA + H+ in the peroxisome. MAR01171 (EC 3.1.2.2), encoded by ACOT7 or ACOT2 or BAAT or ACOT4 or ACOT1 or ACOT6. PMID 11673457.
- 5-oxo-(6E)-12-epi-LTB4 <-> 5-oxo-12-HETE in the cytosol. MAR01186, no gene assigned. PMID 1326548, 7929234.
- 5-oxo-(6E)-12-epi-LTB4 + H+ + NADPH <-> 6-trans-12-epi-LTB4 + NADP+ in the cytosol. MAR01190 (EC 1.1.1.184), encoded by DHRS4 or CBR1 or CBR3. PMID 9694844.
- 5-oxo-(6E)-12-epi-LTB4 + H+ + NADPH <-> 6-trans-12-epi-LTB4 + NADP+ in the mitochondria. MAR01191 (EC 1.1.1.184), encoded by DHRS4 or CBR1 or CBR3. PMID 9694844.
- 5-oxo-(6E)-12-epi-LTB4 + H+ + NADPH <-> 6-trans-12-epi-LTB4 + NADP+ in the peroxisome. MAR01192 (EC 1.1.1.184), encoded by DHRS4 or CBR1 or CBR3. PMID 9694844.
- 5-oxo-(6E)-12-epi-LTB4 + H+ + NADPH <-> 6,7-dihydro-5-oxo-12-epi-LTB4 + NADP+ in the cytosol. MAR01193 (EC 1.14.14.1), encoded by CYP3A43 or CYP2D6 or CYP3A5 or CYP2C18 or CYP2E1 or CYP2J2 or CYP19A1 or CYP1B1 or CYP2C9 or CYP2C8 or CYP1A1 or CYP1A2 or CYP4B1 or CYP2U1 or CYP3A4 or CYP3A7 or CYP2C19 or CYP2S1 or CYP4F11 or CYP4Z1 or CYP4F12 or CYP4X1 or CYP4F8 or CYP2B6 or CYP2F1 or CYP2A13 or CYP2A7 or CYP2A6. PMID 9694844.
- 6,7-dihydro-12-epi-LTB4 + NADP+ <-> 6,7-dihydro-5-oxo-12-epi-LTB4 + H+ + NADPH in the cytosol. MAR01197, no gene assigned.
- 6,7-dihydro-5-oxo-12-epi-LTB4 + ATP + CoA -> 5-oxo-12(S)-hydroxy-eicosa-(8E,10E,14Z)-trienoyl-CoA + AMP + PPi in the cytosol. MAR01200 (EC 6.2.1.3), encoded by ACSL4 or ACSBG1 or ACSL3 or ACSBG2 or SLC27A2 or ACSL1 or ACSL6 or ACSL5. PMID 9784915.
- 5-oxo-(6E)-12-epi-LTB4 + H+ + NADPH <-> 6,7-dihydro-5-oxo-12-epi-LTB4 + NADP+ in the mitochondria. MAR01194 (EC 1.14.14.1), encoded by CYP3A43 or CYP2D6 or CYP3A5 or CYP2C18 or CYP2E1 or CYP2J2 or CYP19A1 or CYP1B1 or CYP2C9 or CYP2C8 or CYP1A1 or CYP1A2 or CYP4B1 or CYP2U1 or CYP3A4 or CYP3A7 or CYP2C19 or CYP2S1 or CYP4F11 or CYP4Z1 or CYP4F12 or CYP4X1 or CYP4F8 or CYP2B6 or CYP2F1 or CYP2A13 or CYP2A7 or CYP2A6. PMID 9694844.
- 6,7-dihydro-12-epi-LTB4 + NADP+ <-> 6,7-dihydro-5-oxo-12-epi-LTB4 + H+ + NADPH in the mitochondria. MAR01198, no gene assigned.
- 6,7-dihydro-5-oxo-12-epi-LTB4 + ATP + CoA -> 5-oxo-12(S)-hydroxy-eicosa-(8E,10E,14Z)-trienoyl-CoA + AMP + PPi in the mitochondria. MAR01201 (EC 6.2.1.3), encoded by ACSL4 or ACSBG1 or ACSL3 or ACSBG2 or SLC27A2 or ACSL1 or ACSL6 or ACSL5. PMID 9784915.
- 5-oxo-12(S)-hydroxy-eicosa-(8E,10E,14Z)-trienoyl-CoA + O2 -> 5-oxo-12(S)-hydroxy-eicosa-(2E,8E,10E,14Z)-tetraenoyl-CoA + H2O2 in the mitochondria. MAR01204 (EC 1.3.3.6), encoded by ACOX3 or ACOX1. PMID 7649996.
- 5-oxo-12(S)-hydroxy-eicosa-(2E,8E,10E,14Z)-tetraenoyl-CoA + H2O -> 3(S),12(S)-dihydroxy-5-oxo-eicosa-(8E,10E,14Z)-trienoyl-CoA in the mitochondria. MAR01206 (EC 4.2.1.17), encoded by HADHA. PMID 7649996.
- 3(S),12(S)-dihydroxy-5-oxo-eicosa-(8E,10E,14Z)-trienoyl-CoA + NAD+ -> 3,5-dioxo-12(S)-hydroxy-eicosa-(8E,10E,14Z)-trienoyl-CoA + H+ + NADH in the mitochondria. MAR01208 (EC 1.1.1.35, 1.1.1.211), encoded by HSD17B10 and HADHA and HADH. PMID 7649996.
- 3,5-dioxo-12(S)-hydroxy-eicosa-(8E,10E,14Z)-trienoyl-CoA + CoA -> 3-oxo-10(S)-hydroxy-octadeca-(6E,8E,12Z)-trienoyl-CoA + acetyl-CoA in the mitochondria. MAR01210 (EC 2.3.1.16, 1.1.1.211), encoded by HADHA and HADHB and ACAA2. PMID 7649996.
- 3-oxo-10(S)-hydroxy-octadeca-(6E,8E,12Z)-trienoyl-CoA + H2O -> 3-oxo-10(S)-hydroxy-octadeca-(6E,8E,12Z)-trienoate + CoA + H+ in the mitochondria. MAR01212 (EC 3.1.2.2), encoded by ACOT7 or ACOT2 or BAAT or ACOT4 or ACOT1 or ACOT6. PMID 11673457.
- 5-oxo-(6E)-12-epi-LTB4 + H+ + NADPH <-> 6,7-dihydro-5-oxo-12-epi-LTB4 + NADP+ in the endoplasmic reticulum. MAR01195 (EC 1.14.14.1), encoded by CYP3A43 or CYP2D6 or CYP3A5 or CYP2C18 or CYP2E1 or CYP2J2 or CYP19A1 or CYP1B1 or CYP2C9 or CYP2C8 or CYP1A1 or CYP1A2 or CYP4B1 or CYP2U1 or CYP3A4 or CYP3A7 or CYP2C19 or CYP2S1 or CYP4F11 or CYP4Z1 or CYP4F12 or CYP4X1 or CYP4F8 or CYP2B6 or CYP2F1 or CYP2A13 or CYP2A7 or CYP2A6. PMID 9694844.
- 6,7-dihydro-5-oxo-12-epi-LTB4 + ATP + CoA -> 5-oxo-12(S)-hydroxy-eicosa-(8E,10E,14Z)-trienoyl-CoA + AMP + PPi in the endoplasmic reticulum. MAR01202 (EC 6.2.1.3), encoded by ACSL4 or ACSBG1 or ACSL3 or ACSBG2 or SLC27A2 or ACSL1 or ACSL6 or ACSL5. PMID 9784915.
- 5-oxo-(6E)-12-epi-LTB4 + H+ + NADPH <-> 6,7-dihydro-5-oxo-12-epi-LTB4 + NADP+ in the peroxisome. MAR01196 (EC 1.14.14.1), encoded by CYP3A43 or CYP2D6 or CYP3A5 or CYP2C18 or CYP2E1 or CYP2J2 or CYP19A1 or CYP1B1 or CYP2C9 or CYP2C8 or CYP1A1 or CYP1A2 or CYP4B1 or CYP2U1 or CYP3A4 or CYP3A7 or CYP2C19 or CYP2S1 or CYP4F11 or CYP4Z1 or CYP4F12 or CYP4X1 or CYP4F8 or CYP2B6 or CYP2F1 or CYP2A13 or CYP2A7 or CYP2A6. PMID 9694844.
- 6,7-dihydro-12-epi-LTB4 + NADP+ <-> 6,7-dihydro-5-oxo-12-epi-LTB4 + H+ + NADPH in the peroxisome. MAR01199, no gene assigned.
- 6,7-dihydro-5-oxo-12-epi-LTB4 + ATP + CoA -> 5-oxo-12(S)-hydroxy-eicosa-(8E,10E,14Z)-trienoyl-CoA + AMP + PPi in the peroxisome. MAR01203 (EC 6.2.1.3), encoded by ACSL4 or ACSBG1 or ACSL3 or ACSBG2 or SLC27A2 or ACSL1 or ACSL6 or ACSL5. PMID 9784915.
- 5-oxo-12(S)-hydroxy-eicosa-(8E,10E,14Z)-trienoyl-CoA + FAD -> 5-oxo-12(S)-hydroxy-eicosa-(2E,8E,10E,14Z)-tetraenoyl-CoA + FADH2 in the peroxisome. MAR01205 (EC 1.3.3.6), encoded by ACOX3 or ACOX1. PMID 7649996.
- 5-oxo-12(S)-hydroxy-eicosa-(2E,8E,10E,14Z)-tetraenoyl-CoA + H2O -> 3(S),12(S)-dihydroxy-5-oxo-eicosa-(8E,10E,14Z)-trienoyl-CoA in the peroxisome. MAR01207 (EC 4.2.1.17), encoded by HADHA and EHHADH and ECI1 and ECI2. PMID 7649996.
- 3(S),12(S)-dihydroxy-5-oxo-eicosa-(8E,10E,14Z)-trienoyl-CoA + NAD+ -> 3,5-dioxo-12(S)-hydroxy-eicosa-(8E,10E,14Z)-trienoyl-CoA + H+ + NADH in the peroxisome. MAR01209 (EC 1.1.1.35, 1.1.1.211), encoded by ACAA1 and EHHADH and HSD17B4. PMID 7649996.
- 3,5-dioxo-12(S)-hydroxy-eicosa-(8E,10E,14Z)-trienoyl-CoA + CoA -> 3-oxo-10(S)-hydroxy-octadeca-(6E,8E,12Z)-trienoyl-CoA + acetyl-CoA in the peroxisome. MAR01211 (EC 2.3.1.16), encoded by ACAA1 and MYO5B. PMID 7649996.
- 3-oxo-10(S)-hydroxy-octadeca-(6E,8E,12Z)-trienoyl-CoA + H2O -> 3-oxo-10(S)-hydroxy-octadeca-(6E,8E,12Z)-trienoate + CoA + H+ in the peroxisome. MAR01213 (EC 3.1.2.2), encoded by ACOT7 or ACOT2 or BAAT or ACOT4 or ACOT1 or ACOT6. PMID 11673457.
- 10,11-dihydro-LTB4 + H+ + NADPH + O2 -> 20-OH-10,11-dihydro-LTB4 + H2O + NADP+ in the endoplasmic reticulum. MAR01235 (EC 1.14.13.30), encoded by CYP4F11 or CYP4F22 or CYP4F2 or CYP4F8 or CYP4F3. PMID 9862787, 8244977.
- 20-OH-10,11-dihydro-LTB4 + H+ + NADPH + O2 -> 10,11-dihydro-20-dihydroxy-LTB4 + H2O + NADP+ in the endoplasmic reticulum. MAR01237 (EC 1.14.13.30), encoded by CYP4F11 or CYP4F22 or CYP4F2 or CYP4F8 or CYP4F3. PMID 9862787, 8244977.
- 10,11-dihydro-20-dihydroxy-LTB4 + H+ + NADPH + O2 -> 10,11-dihydro-20-trihydroxy-LTB4 + H2O + NADP+ in the endoplasmic reticulum. MAR01239 (EC 1.14.13.30), encoded by CYP4F11 or CYP4F22 or CYP4F2 or CYP4F8 or CYP4F3. PMID 9862787, 8244977.
- 20-COOH-10,11-dihydro-LTB4 + NADP+ -> 20-COOH-LTB4 + H+ + NADPH in the mitochondria. MAR01245 (EC 1.1.1.184), encoded by DHRS4 or CBR1 or CBR3. PMID 9862787, 8847485.
- 20-COOH-LTB4 + CoA + FAD + H2O + NAD+ -> 18-COOH-LTB4 + acetyl-CoA + FADH2 + H+ + NADH in the mitochondria. MAR01247, no gene assigned.
- 20-COOH-LTB4 + ATP + CoA -> 20-CoA-20-oxo-LTB4 + AMP + PPi in the mitochondria. MAR01249 (EC 6.2.1.3), encoded by ACSL4 or ACSBG1 or ACSL3 or ACSBG2 or SLC27A2 or ACSL1 or ACSL6 or ACSL5. PMID 9784915.
- 20-CoA-20-oxo-LTB4 + O2 -> (18E)-20-oxo-20-CoA-LTB4 + H2O2 in the mitochondria. MAR01253 (EC 1.3.3.6), encoded by ACOX3 or ACOX1. PMID 12054595.
- (18E)-20-oxo-20-CoA-LTB4 + H2O -> 20-CoA-20-oxo-18r-hydroxy-LTB4 in the mitochondria. MAR01255 (EC 4.2.1.17), encoded by HADHA. PMID 12054595.
- 20-CoA-20-oxo-18r-hydroxy-LTB4 + NAD+ -> 18,20-dioxo-20-CoA-LTB4 + H+ + NADH in the mitochondria. MAR01257 (EC 1.1.1.35, 1.1.1.211), encoded by HSD17B10 and HADHA and HADH. PMID 12054595.
- 18,20-dioxo-20-CoA-LTB4 + CoA -> 18-CoA-18-oxo-dinor-LTB4 + acetyl-CoA in the mitochondria. MAR01259 (EC 2.3.1.16, 1.1.1.211), encoded by HADHA and HADHB and ACAA2. PMID 12054595.
- 18-CoA-18-oxo-dinor-LTB4 + H2O -> CoA + H+ + omega-carboxy-trinor-LTB4 in the mitochondria. MAR01261 (EC 3.1.2.2), encoded by ACOT7 or ACOT2 or BAAT or ACOT4 or ACOT1 or ACOT6. PMID 11673457.
- 20-COOH-10,11-dihydro-LTB4 + NADP+ -> 20-COOH-LTB4 + H+ + NADPH in the peroxisome. MAR01246 (EC 1.1.1.184), encoded by DHRS4 or CBR1 or CBR3. PMID 9862787, 8847485.
- 20-COOH-LTB4 + ATP + CoA -> 20-CoA-20-oxo-LTB4 + AMP + PPi in the peroxisome. MAR01251 (EC 6.2.1.3), encoded by ACSL4 or ACSBG1 or ACSL3 or ACSBG2 or SLC27A2 or ACSL1 or ACSL6 or ACSL5. PMID 9784915.
- 20-CoA-20-oxo-LTB4 + FAD -> (18E)-20-oxo-20-CoA-LTB4 + FADH2 in the peroxisome. MAR01254 (EC 1.3.3.6), encoded by ACOX3 or ACOX1. PMID 12054595.
- (18E)-20-oxo-20-CoA-LTB4 + H2O -> 20-CoA-20-oxo-18r-hydroxy-LTB4 in the peroxisome. MAR01256 (EC 4.2.1.17), encoded by HADHA and EHHADH and ECI1 and ECI2. PMID 12054595.
- 20-CoA-20-oxo-18r-hydroxy-LTB4 + NAD+ -> 18,20-dioxo-20-CoA-LTB4 + H+ + NADH in the peroxisome. MAR01258 (EC 1.1.1.35, 1.1.1.211), encoded by ACAA1 and EHHADH and HSD17B4. PMID 12054595.
- 18,20-dioxo-20-CoA-LTB4 + CoA -> 18-CoA-18-oxo-dinor-LTB4 + acetyl-CoA in the peroxisome. MAR01260 (EC 2.3.1.16), encoded by ACAA1 and MYO5B. PMID 12054595.
- 18-CoA-18-oxo-dinor-LTB4 + H2O -> CoA + H+ + omega-carboxy-trinor-LTB4 in the peroxisome. MAR01262 (EC 3.1.2.2), encoded by ACOT7 or ACOT2 or BAAT or ACOT4 or ACOT1 or ACOT6. PMID 11673457.
- 20-COOH-LTB4 + ATP + CoA -> 20-CoA-20-oxo-LTB4 + AMP + PPi in the endoplasmic reticulum. MAR01250 (EC 6.2.1.3), encoded by ACSL4 or ACSBG1 or ACSL3 or ACSBG2 or SLC27A2 or ACSL1 or ACSL6 or ACSL5. PMID 9784915.
- 10,11-dihydro-LTB4 + ATP + CoA -> 10,11-dihydro-LTB4-CoA + AMP + PPi in the endoplasmic reticulum. MAR01265 (EC 6.2.1.3), encoded by ACSL4 or ACSBG1 or ACSL3 or ACSBG2 or SLC27A2 or ACSL1 or ACSL6 or ACSL5. PMID 9784915.
- H+ + leukotriene E4 + NADPH + O2 -> 20-hydroxy-LTE4 + H2O + NADP+ in the peroxisome. (7E,9E,11Z,14Z)-(5S,6R)-6-(cystein-S-yl)-5-hydroxyicosa-7,9,11,14-tetraenoate,NADPH:oxygen oxidoreductase (20-hydroxylating) (EC 1.14.13.34), no gene assigned. PMID 12054595.
- 20-hydroxy-LTE4 + NAD+ -> 20-oxo-LTE4 + H+ + NADH in the peroxisome. MAR01288 (EC 1.1.1.1), encoded by ADHFE1 or ADH6 or ADH1A or ADH7 or ADH1B or ADH5 or ADH4 or ADH1C. PMID 12054595.
- 20-oxo-LTE4 + H2O + NAD+ -> 20-COOH-LTE4 + 2 H+ + NADH in the peroxisome. MAR01289 (EC 1.2.1.3), encoded by ALDH3A2 or ALDH2 or ALDH1B1 or ALDH9A1 or ALDH7A1. PMID 12054595.
- 20-COOH-LTE4 + ATP + CoA -> 20-COOH-LTE4-CoA + AMP + PPi in the peroxisome. MAR01290 (EC 6.2.1.3), encoded by ACSL4 or ACSBG1 or ACSL3 or ACSBG2 or SLC27A2 or ACSL1 or ACSL6 or ACSL5. PMID 9784915.
- 20-COOH-LTE4-CoA + FAD -> (18E)-20-oxo-20-CoA-LTE4 + FADH2 in the peroxisome. MAR01291 (EC 1.3.3.6), encoded by ACOX3 or ACOX1. PMID 12054595.
- (18E)-20-oxo-20-CoA-LTE4 + H2O -> 18(R)-hydroxy-20-oxo-20-CoA-LTE4 in the peroxisome. MAR01292 (EC 4.2.1.17), encoded by HADHA and EHHADH and ECI1 and ECI2. PMID 12054595.
- 18(R)-hydroxy-20-oxo-20-CoA-LTE4 + NAD+ -> 20-COOH-18-oxo-LTE4-CoA + H+ + NADH in the peroxisome. MAR01293 (EC 1.1.1.35, 1.1.1.211), encoded by ACAA1 and EHHADH and HSD17B4. PMID 12054595, 12054595.
- 20-COOH-18-oxo-LTE4-CoA + CoA -> acetyl-CoA + omega-COOH-dinor-LTE4-CoA in the peroxisome. MAR01294 (EC 2.3.1.16), encoded by ACAA1 and MYO5B. PMID 12054595.
- 18-COOH-LTE4 + CoA + H+ <-> H2O + omega-COOH-dinor-LTE4-CoA in the peroxisome. MAR01295 (EC 3.1.2.2), encoded by ACOT7 or ACOT2 or BAAT or ACOT4 or ACOT1 or ACOT6. PMID 11673457.
- FAD + omega-COOH-dinor-LTE4-CoA -> 18-COOH-(16E)-dinor-LTE5-CoA + FADH2 in the peroxisome. MAR01296 (EC 1.3.3.6), encoded by ACAA1 or ACOX3 or ACOX1 or ACOX2. PMID 12054595.
- 18-COOH-(15E)-dinor-LTE4-CoA + NADP+ <-> 18-COOH-(16E)-dinor-LTE5-CoA + H+ + NADPH in the peroxisome. MAR01297 (EC 1.3.1.34), encoded by DECR2. PMID 12054595.
- 16e-18-oxo-18-CoA-dinor-LTE4 <-> 18-COOH-(15E)-dinor-LTE4-CoA in the peroxisome. MAR01298 (EC 5.3.3.8), encoded by HADHA and EHHADH and ECI1 and ECI2. PMID 12054595.
- 16e-18-oxo-18-CoA-dinor-LTE4 + H2O -> 16(S)-hydroxy-18-oxo-18-CoA-LTE4 in the peroxisome. MAR01299 (EC 4.2.1.17), encoded by HADHA and EHHADH and ECI1 and ECI2. PMID 12054595.
- 16(S)-hydroxy-18-oxo-18-CoA-LTE4 + NAD+ -> 16,18-oxo-18-CoA-dinor-LTE4 + H+ + NADH in the peroxisome. MAR01300 (EC 1.1.1.35, 1.1.1.211), encoded by ACAA1 and EHHADH and HSD17B4. PMID 12054595, 12054595.
- 16e-18-oxo-18-CoA-dinor-LTE4 + CoA + H2O -> acetyl-CoA + 5 H+ + omega-COOH-tetranor-LTE3-CoA in the peroxisome. MAR01301 (EC 2.3.1.16), encoded by ACAA1 and MYO5B.
- H+ + H2O + omega-COOH-tetranor-LTE3-CoA -> CoA + omega-COOH-tetranor-LTE3 in the peroxisome. MAR01302 (EC 3.1.2.27, 2.3.1.65), encoded by ACOT8 or BAAT.
- FAD + 3 H+ + omega-COOH-tetranor-LTE3-CoA -> (13E)-tetranor-16-oxo-16-CoA-LTE4 + FADH2 in the peroxisome. MAR01303 (EC 1.3.3.6), encoded by ACOX3 or ACOX1.
- (13E)-tetranor-16-oxo-16-CoA-LTE4 + H2O -> (13E)-tetranor-16-carboxy-LTE4 + CoA + H+ in the peroxisome. MAR01304 (EC 3.1.2.2), encoded by ACOT7 or ACOT2 or BAAT or ACOT4 or ACOT1 or ACOT6. PMID 11673457.

Genes: LTA4H, RNPEP, LTC4S, GGT5, GGT1, GGTLC2, GGT7, GGTLC1, GGT6, DPEP1, DPEP3, DPEP2, ZDHHC6, HHAT, LPCAT2, NAT14, SH3GLB1, ZDHHC8, PNPLA3, NAA10, PORCN, ZDHHC15, PLA2G15, ZDHHC2, YKT6, NAT9, NAA40, LPCAT3, NAA50, NAA60, LPGAT1, MBOAT7, PLAAT2, NAT10, ZDHHC4, ESCO1, MBOAT2, NAT8, LPCAT1, ZDHHC7, ZDHHC5, ZDHHC1, ZDHHC12, ZDHHC3, ZDHHC19, NAT16, ZDHHC16, ESCO2, MBOAT1, LCLAT1, NAA20, ZDHHC24, ZDHHC14, ZDHHC21, LPCAT4, ZDHHC13, ZDHHC22, MBOAT4, ZDHHC20, DGAT2L6, ZDHHC23, SATL1, ZDHHC17, ZDHHC9, ZDHHC11, GLYATL3, ZDHHC18, ZDHHC11B, NAA80, ALOX5, ALOX12, HPGD, HSD17B14, HSD3B7, DHRS2, HTATIP2, RDH10, MDH1B, RDH12, CBR4, CTBP1, RDH13, BDH2, HSD11B1L, SDR9C7, SDR16C5, HSD11B2, SDR42E2, SDR42E1, WWOX, AKR1C1, ADH5, AKR1B10, HSD17B11, AKR1C4, HSD17B8, AKR1B15, RDH14, DHRS4, CBR1, CBR3, CYP4F11, CYP4F22, CYP4F2, CYP4F8, CYP4F3, MGST1, GSTO2, GSTP1, MGST2, GSTZ1, GSTT2B, GSTM1, GSTM5, GSTM3, MGST3, PTGES, GSTO1, HPGDS, GSTM4, GSTA4, GSTA3, GSTA5, GSTK1, GSTM2, GSTA1, GSTA2, ADHFE1, ADH6, ADH1A, ADH7, ADH1B, ADH4, ADH1C, ALDH3A2, ALDH2, ALDH1B1, ALDH9A1, ALDH7A1, CYP3A43, CYP2D6, CYP3A5, CYP2C18, CYP2E1, CYP2J2, CYP19A1, CYP1B1, CYP2C9, CYP2C8, CYP1A1, CYP1A2, CYP4B1, CYP2U1, CYP3A4, CYP3A7, CYP2S1, CYP4Z1, CYP4F12, CYP4X1, CYP2B6, CYP2F1, CYP2A13, CYP2A7, CYP2A6, CYP2C19, ACSL4, ACSBG1, ACSL3, ACSBG2, SLC27A2, ACSL1, ACSL6, ACSL5, ACOX3, ACOX1, HADHA, EHHADH, ECI1, ECI2, HSD17B10, HADH, ACAA1, HSD17B4, HADHB, ACAA2, MYO5B, ACOT7, ACOT2, BAAT, ACOT4, ACOT1, ACOT6, PTGR1, HSD17B12, TECRL, ACOX2, DECR2, ACOT8, GGTLC3

Subsystem: Leukotriene metabolism